AGORA2 Escherichia coli 2872000: Lysine metabolism
Organism: Escherichia coli 2872000
21 reactions and 23 genes.

reaction | equation | compartment | EC | gene rule | PMID
Lysine biosynthesis AAA pathway 2/AcetylCoA to Lysine | N2-Acetyl-L-aminoadipyl-delta-phosphate + NADPH => N2-Acetyl-L-aminoadipate semialdehyde + NADP+ + phosphate | cytosol | - | WP_000799956.1 or EC2872000_RS20185 | -
N2-(D-1-carboxylethyl)-L-lysine:NADP+ oxidoreductase (L-lysine-forming) | H2O + Lysopine + NADP+ <=> H+ + L-lysine + NADPH + Pyruvate | cytosol | - | EC2872000_RS02150 or WP_001391111.1 | -
Lysine 2,3-aminomutase (EC 5.4.3.2) | L-lysine <=> (3S)-3,6-Diaminohexanoate | cytosol | 5.4.3.2 | EC2872000_RS23880 | -
lysine decarboxylase | H+ + L-lysine => 1,5-Diaminopentane + CO2 | cytosol | 4.1.1.18 | (WP_000978651.1 or WP_001295380.1) or EC2872000_RS23800 or EC2872000_RS00885 | -
Cadaverine aminotranferase | 1,5-Diaminopentane + 2-Oxoglutarate => L-glutamate + H2O + H+ + Piperideine | cytosol | - | - | -
5-aminopentanoate:2-oxoglutarate aminotransferase | 5-Aminopentanoate + 2-Oxoglutarate <=> L-glutamate + 5-Oxopentanoate | cytosol | 2.6.1.48 | - | -
succinyldiaminopimelate transaminase | 2-Oxoglutarate + N-Succinyl-LL-2,6-diaminoheptanedioate <=> L-glutamate + N-Succinyl-2-L-amino-6-oxoheptanedioate | cytosol | 2.6.1.17 | 1116033.3.3917_8.peg | -
glutarate-semialdehyde:NAD+ oxidoreductase | H2O + NAD+ + 5-Oxopentanoate <=> Glutarate + 2 H+ + NADH | cytosol | 1.2.1.20 | - | -
glutaryl-CoA synthetase | ATP + CoA + Glutarate => ADP + glutaryl-CoA(5-) + phosphate | cytosol | 6.2.1.6 | - | -
Piperideine dehydrogenase | 2 H2O + NAD+ + Piperideine => 5-Aminopentanoate + H+ + NADH | cytosol | 1.5.1 | - | -
L-lysine:oxygen 6-oxidoreductase (deaminating) | H2O + L-lysine + O2 => L-allysine + Hydrogen peroxide + Ammonium | cytosol | - | EC2872000_RS25140 | -
Lysine racemase | L-lysine <=> D-lysine | cytosol | - | EC2872000_RS13875 or EC2872000_RS22335 | -
4-hydroxy-tetrahydrodipicolinate synthase | L-Aspartate 4-semialdehyde + Pyruvate <=> 4-hydroxy-tetrahydrodipicolinate + H2O + H+ | cytosol | - | 1116033.3.2866.peg | -
4-hydroxy-tetrahydrodipicolinate reductase | 4-hydroxy-tetrahydrodipicolinate + H+ + NADH <=> H2O + NAD+ + 2,3,4,5-Tetrahydrodipicolinate | cytosol | - | 1116033.3.15.peg | -
tetrahydrodipicolinate succinylase | H2O + Succinyl-CoA + 2,3,4,5-Tetrahydrodipicolinate => CoA + N-Succinyl-2-L-amino-6-oxoheptanedioate | cytosol | 2.3.1.117 | 1116033.3.154.peg | -
N-acetyl-L,L-diaminopimelate deacetylase | H2O + N6-Acetyl-LL-2,6-diaminoheptanedioate <=> LL-2,6-Diaminoheptanedioate + Acetate | cytosol | 3.5.1.47 | 1116033.3.4391_17.peg | -
diaminopimelate epimerase | LL-2,6-Diaminoheptanedioate <=> meso-2,6-Diaminoheptanedioate | cytosol | 5.1.1.7 | EC2872000_RS22160 or WP_001705571.1 | -
diaminopimelate decarboxylase | meso-2,6-Diaminoheptanedioate + H+ => CO2 + L-lysine | cytosol | 4.1.1.20 | 1116033.3.2529_21.peg or 1116033.3.4406_22.peg | -
HMR 6975 | S-Adenosyl-L-methionine + Peptidyl-L-lysine => Protein N6-Methyl-L-Lysine + S-Adenosyl-L-homocysteine | cytosol | 2.1.1.43 | EC2872000_RS13260 | -
S-Adenosyl-L-Methionine:Cytochrome-C-L-Lysine N6-Methyltransferase | Protein N6-Methyl-L-Lysine + S-Adenosyl-L-methionine => Protein N6,N6-dimethyl-L-lysine + S-Adenosyl-L-homocysteine | cytosol | 2.1.1.43 | EC2872000_RS13260 | -
succinyl-diaminopimelate desuccinylase | H2O + N-Succinyl-LL-2,6-diaminoheptanedioate => LL-2,6-Diaminoheptanedioate + Succinate | cytosol | 3.5.1.18 | 1116033.3.2859.peg | -